SRR9275342.asm1 (Gibbons-Lab/2021_microbiome_course_data): genome-scale metabolic model of an organism or community that the file does not name
File SRR9275342.asm1.xml.gz in the GitHub repository Gibbons-Lab/2021_microbiome_course_data.
Description: This model was built with CarveMe version 1.5.1

The model has 2093 reactions, 1346 metabolites and 523 genes. Metabolites by compartment: cytosol 867, extracellular space 244, periplasm 235.
The model file names no subsystems; reactions are grouped by the subsystem or pathway that their identifiers have in BiGG, VMH, KEGG or MetaCyc, so a group may be only a fragment of its pathway.

Subsystems (reactions, genes):
- Exchange and demand reactions: 244, 0
- Transport, Inner Membrane: 200, 94
- Transport: 170, 112
- Alternate Carbon Metabolism: 96, 64
- Nucleotide Salvage Pathway: 93, 41
- Cofactor and Prosthetic Group Biosynthesis: 92, 67
- Glycerophospholipid metabolism: 87, 8
- Transport, Outer Membrane Porin: 78, 2
- PHAs Metabolism: 68, 2
- Cell Envelope Biosynthesis: 46, 23
- Inorganic Ion Transport and Metabolism: 46, 42
- Transport, extracellular: 44, 27
- Amino Acid Metabolism: 41, 24
- Reactions with no subsystem: 39, 25
- Arginine and proline metabolism: 30, 19
- Purine and Pyrimidine Biosynthesis: 28, 31
- Methionine Metabolism: 27, 16
- Murein Recycling: 26, 10
- Glycolysis / Gluconeogenesis: 25, 26
- Fatty Acid Metabolism: 21, 9
- Tyrosine, Tryptophan, and Phenylalanine Metabolism: 20, 22
- Transport, Outer Membrane: 18, 0
- Valine, leucine, and isoleucine metabolism: 18, 17
- Cofactor and Prosthetic Group Metabolism: 17, 14
- Threonine and Lysine Metabolism: 16, 19
- Citric Acid Cycle: 14, 14
- Histidine metabolism: 14, 11
- Pentose phosphate pathway: 14, 13
- Cysteine Metabolism: 13, 12
- Amino acids and related molecules: 13, 9
- Nucleotide Metabolism: 13, 11
- Oxidative Phosphorylation: 13, 15
- Starch and sucrose metabolism: 13, 13
- Folate Metabolism: 13, 11
- ATP-driven transport: 12, 17
- Pyruvate metabolism: 11, 13
- Murein Biosynthesis: 11, 5
- Glycine and Serine Metabolism: 11, 15
- Butanoate metabolism: 10, 7
- Purine metabolism: 10, 7
- Alternate Carbon and Nitrogen source, Amines and Polyamines Metabolism: 10, 1
- Xenobiotic tolerance: 10, 1
- Membrane Lipid Metabolism: 8, 3
- Lipid Metabolism: 8, 4
- Polyprenyl Metabolism: 8, 3
- Glutamate metabolism: 8, 15
- Metabolite Repair: 8, 2
- Alanine and Aspartate Metabolism: 7, 11
- Fatty acid activation: 7, 5
- Transport, ABC system: 6, 11
- Carbohydrates and related molecules: 6, 4
- Nitrogen metabolism: 6, 5
- Glycine, serine and threonine metabolism: 6, 6
- Secondary transporters: 6, 4
- Iron uptake and metabolism: 6, 3
- Fructose and mannose metabolism: 5, 3
- Pentose and glucuronate interconversions: 5, 3
- Pyrimidine metabolism: 5, 4
- Folate biosynthesis: 5, 3
- Valine, leucine and isoleucine degradation: 5, 3
- Aromatic Compounds Degradation, B Ketoadipate pathway: 4, 1
- Lysine metabolism: 4, 3
- Transport of unknown mechanism: 4, 1
- Sulfur metabolism: 4, 0
- Methylglyoxal Metabolism: 4, 6
- Aromatic Compound degradation: 4, 2
- Redox Metabolism: 4, 2
- Glyoxylate and dicarboxylate metabolism: 4, 3
- Glyoxylate Metabolism: 4, 2
- Sterol Biosynthesis: 4, 1
- Fatty acid synthesis: 4, 1
- Mannan Metabolism: 4, 1
- Xylan Metabolism: 4, 2
- Vitamins and Cofactor Biosynthesis: 4, 2
- Anaplerotic Reactions: 4, 4
- Thiamine metabolism: 4, 3
- Central Metabolism: 3, 4
- Amino acid metabolism: Valine, Leucine and Isoleucine biosynthesis: 3, 3
- Purine metabolism (De novo): 3, 4
- Cell Envelope Biosynthesis, Cellulose Metabolism: 3, 1
- PEP-dependent transporter: 3, 2
- Galactose metabolism: 3, 2
- Inositol phosphate metabolism: 3, 2
- Nucleotides and nucleic acids: 3, 2
- Cell Wall/Membrane/Envelope Metabolism: 3, 2
- Ubiquinone and other terpenoid-quinone biosynthesis: 2, 0
- Benzoate degradation: 2, 1
- Riboflavin metabolism: 2, 3
- Selenoamino acid metabolism: 2, 2
- Lysine biosynthesis: 2, 2
- Nucleotides: 2, 2
- Stickland Reaction: 2, 3
- Glycerolipid metabolism: 2, 6
- Other Amino Acid Metabolism: 2, 3
- One carbon pool by folate: 2, 2
- Alternate Carbon, Ascorbate and Aldarate Metabolism: 2, 1
- NAD Metabolism: 2, 2
- Fatty Acid Degradation: 2, 5
- Energy Production and Conversion: 2, 1
- Lysine degradation: 2, 0
- Glucan Metabolism: 2, 2
- Terpenoid backbone biosynthesis: 2, 1
- Mannitol Metabolism: 2, 1
- Nicotinate and nicotinamide metabolism: 2, 1
- Channel-type facilitator: 2, 1
- Biomass and maintenance functions: 2, 1
- TCA cycle: 2, 2
- Inorganic polyphosphates metabolism: 2, 1
- Aminosugar metabolism: 2, 2
- Pantothenate and CoA biosynthesis: 1, 0
- Aminosugars metabolism: 1, 1
- Amino acid metabolism: Cysteine and Methionine metabolism: 1, 2
- IMP Biosynthesis: 1, 2
- Phenylalanine, tyrosine and tryptophan biosynthesis: 1, 2
- Cofactor and Prosthetic Group Biosynthesis, Pantothenate and CoA Biosynthesis: 1, 1
- Alanine, aspartate and glutamate metabolism: 1, 1
- Cellulose Metabolism: 1, 1
- Carbon metabolism: 1, 0
- Heavy Metal Tolerance: 1, 1
- Pyrimidine catabolism: 1, 2
- Methionine Salvage: 1, 0
- Transport, solvent extrusion: 1, 1
- Methane metabolism: 1, 1
- Cholesterol metabolism: 1, 2
- Putative Transporters: 1, 1
- Sulfite metabolism: 1, 0
- Citrate cycle (TCA cycle): 1, 1
- Lipids: 1, 1
- Fatty acid elongation: 1, 1
- L-alpha-aminoadipic acid (L-AAA) biosynthesis: 1, 0
- Laminarine Metabolism: 1, 2
- Cysteine and methionine metabolism: 1, 0
- Cofactor biosynthesis: Folate biosynthesis: 1, 1
- beta-Alanine metabolism: 1, 1
- Other: 1, 0
- ORN transport: 1, 1
- Vitamin B6 metabolism: 1, 0
- Aromatic Acid Breakdown: 1, 0
- Phenylalanine metabolism: 1, 0
- Pyruvate metabolism/TCA Reactions: 1, 1
- Calvin cycle/Pentose phosphate pathway: 1, 1
- Propanoate metabolism: 1, 2
- CoA Biosynthesis: 1, 1
- Translation: 1, 2
- Raffinose Metabolism: 1, 1
- Alternate Carbon source: 1, 1
- Oxidoreduction of electron transfer metabolites: 1, 1
- MAL transport: 1, 0
- Phosphate and sulfur: 1, 0
- Thiamin Biosynthesis: 1, 1
- Tryptophan metabolism: 1, 4
- Peptidoglycan Metabolism: 1, 1
- Coenzymes and prosthetic groups: 1, 0

Biomass reaction Biomass reaction: 0.000223 10-Formyltetrahydrofolate + 0.513689 L-Alanine + 0.000223 S-Adenosyl-L-methionine + 0.295792 L-Arginine + 0.241055 L-Asparagine + 0.241055 L-Aspartate + 54.1248 ATP + 0.005205 Calcium + 0.005205 Chloride + 0.000576 Coenzyme A + 0.0001 Co2+ + 0.133508 CTP + 0.000709 Copper + 0.09158 L-Cysteine + 0.026166 DATP + 0.027017 DCTP + 0.027017 DGTP + 0.026166 DTTP + 0.000223 Flavin adenine dinucleotide oxidized + 0.006715 Fe2+ + 0.007808 Iron (Fe3+) + 0.26316 L-Glutamine + 0.26316 L-Glutamate + 0.612638 Glycine + 0.215096 GTP + 48.6015 H2O + 0.094738 L-Histidine + 0.290529 L-Isoleucine + 0.195193 Potassium + 0.450531 L-Leucine + 0.343161 L-Lysine + 0.153686 L-Methionine + 0.008675 Magnesium + 0.000223 5,10-Methylenetetrahydrofolate + 0.000691 Manganese + 0.0001 Menaquinol 8 + 0.001831 Nicotinamide adenine dinucleotide + 0.000447 Nicotinamide adenine dinucleotide phosphate + 0.185265 L-Phenylalanine + 0.221055 L-Proline + 0.000223 Pyridoxal 5'-phosphate + 0.000223 Riboflavin C17H20N4O6 + 0.215792 L-Serine + 0.004338 Sulfate + 0.000223 5,6,7,8-Tetrahydrofolate + 0.000223 Thiamine diphosphate + 0.253687 L-Threonine + 0.056843 L-Tryptophan + 0.137896 L-Tyrosine + 0.1 Undecaprenyl-diphospho-N-acetylmuramoyl-(N-acetylglucosamine)-L-ala-D-glu-meso-2,6-diaminopimeloyl-D-ala-D-ala + 0.144104 UTP + 0.423162 L-Valine + 0.000341 Zinc => 53.95 ADP + 53.95 H+ + 53.9457 Phosphate + 0.773903 Diphosphate